gapseq_com (YunliEricHsieh/IMIC): beta-alanine biosynthesis IV
Organism: an organism or community that the file does not name
3 reactions and 3 genes.
The model file names no subsystems; reactions are grouped by the subsystem or pathway that their identifiers have in BiGG, VMH, KEGG or MetaCyc, so a group may be only a fragment of its pathway.

reaction | equation | compartment | EC | gene rule | PMID
MNXR96237_c8: p-cumic alcohol:NAD+ oxidoreductase | Betaine aldehyde-c0 + NAD-c0 + H2O-c0 -> 2 H+-c0 + NADH-c0 + BET-c0 | c 8 | - | HLX50_20660 | -
MNXR96238_c8_r: p-Cumic alcohol:NADP+ oxidoreductase | 2 H+-c0 + BET-c0 + NADPH-c0 -> Betaine aldehyde-c0 + NADP-c0 + H2O-c0 | c 8 | - | HLX50_04535 | -
MNXR96238_c8: p-Cumic alcohol:NADP+ oxidoreductase | Betaine aldehyde-c0 + NADP-c0 + H2O-c0 -> 2 H+-c0 + BET-c0 + NADPH-c0 | c 8 | - | HLX50_10965 | -

Genes: HLX50_20660, HLX50_10965, HLX50_04535